Transport, periplasmatic in Escherichia coli H263 (part 6 of 6)
Subsystem of AGORA2 Escherichia coli H263, a genome-scale metabolic model of Escherichia coli H263, version 2.01. It holds 1134 reactions.

reaction | equation | compartment | EC | gene rule | PMID
SCH 57871 diffusion extracellular to periplasm | SCH 57871 [extracellular space] <=> SCH 57871 [periplasm] | several | - | - | -
selenite diffusion extracellular to periplasm | selenite [extracellular space] <=> selenite [periplasm] | several | - | - | -
selenate diffusion extracellular to periplasm | selenate [extracellular space] <=> selenate [periplasm] | several | - | - | -
D-serine diffusion extracellular to periplasm | D-serine [extracellular space] <=> D-serine [periplasm] | several | - | - | -
d_Serine transport via proton symport, periplasmatic | H+ [periplasm] + D-serine [periplasm] <=> H+ [cytosol] + D-serine [cytosol] | several | - | - | -
L-serine diffusion extracellular to periplasm | L-serine [extracellular space] <=> L-serine [periplasm] | several | - | - | -
Major Facilitator (Mfs) Tcdb:2.A.18.8.1, periplasmatic | H+ [periplasm] + L-serine [periplasm] => H+ [cytosol] + L-serine [cytosol] | several | - | - | -
Major Facilitator (Mfs) Tcdb:2.A.1.44.1, periplasmatic | L-serine [periplasm] <=> L-serine [cytosol] | several | - | - | -
Nw 1689 Acyl Glucuronide diffusion extracellular to periplasm | Nw 1689 Acyl Glucuronide [extracellular space] <=> Nw 1689 Acyl Glucuronide [periplasm] | several | - | - | -
Glucuronate transport in via proton symport Nw 1689 Acyl Glucuronide, periplasmatic | H+ [periplasm] + Nw 1689 Acyl Glucuronide [periplasm] => H+ [cytosol] + Nw 1689 Acyl Glucuronide [cytosol] | several | - | - | -
beta-glucuronidase reaction product export Nw 1689 (N-Dealkylated Safinamide), periplasmatic | Nw 1689 (N-Dealkylated Safinamide) [cytosol] => Nw 1689 (N-Dealkylated Safinamide) [periplasm] | several | - | - | -
Nw 1689 (N-Dealkylated Safinamide) diffusion extracellular to periplasm | Nw 1689 (N-Dealkylated Safinamide) [extracellular space] <=> Nw 1689 (N-Dealkylated Safinamide) [periplasm] | several | - | - | -
Sulfathiazole Glucuronide diffusion extracellular to periplasm | Sulfathiazole Glucuronide [extracellular space] <=> Sulfathiazole Glucuronide [periplasm] | several | - | - | -
Glucuronate transport in via proton symport Sulfathiazole Glucuronide, periplasmatic | H+ [periplasm] + Sulfathiazole Glucuronide [periplasm] => H+ [cytosol] + Sulfathiazole Glucuronide [cytosol] | several | - | - | -
beta-glucuronidase reaction product export Sulfathiazole, periplasmatic | Sulfathiazole [cytosol] => Sulfathiazole [periplasm] | several | - | - | -
Sulfathiazole diffusion extracellular to periplasm | Sulfathiazole [extracellular space] <=> Sulfathiazole [periplasm] | several | - | - | -
Siroheme diffusion extracellular to periplasm | Siroheme [extracellular space] <=> Siroheme [periplasm] | several | - | - | -
Siroheme transport via ABC system, periplasmatic | ATP [cytosol] + H2O [cytosol] + Siroheme [periplasm] => ADP [cytosol] + H+ [cytosol] + phosphate [cytosol] + Siroheme [cytosol] | several | - | - | -
simvastatin-acyl-glucuronide diffusion extracellular to periplasm | simvastatin-acyl-glucuronide [extracellular space] <=> simvastatin-acyl-glucuronide [periplasm] | several | - | - | -
Glucuronate transport in via proton symport simvastatin-acyl-glucuronide, periplasmatic | H+ [periplasm] + simvastatin-acyl-glucuronide [periplasm] => H+ [cytosol] + simvastatin-acyl-glucuronide [cytosol] | several | - | - | -
2-Sulfamoylacetylphenol Glucuronide diffusion extracellular to periplasm | 2-Sulfamoylacetylphenol Glucuronide [extracellular space] <=> 2-Sulfamoylacetylphenol Glucuronide [periplasm] | several | - | - | -
Glucuronate transport in via proton symport 2-Sulfamoylacetylphenol Glucuronide, periplasmatic | H+ [periplasm] + 2-Sulfamoylacetylphenol Glucuronide [periplasm] => H+ [cytosol] + 2-Sulfamoylacetylphenol Glucuronide [cytosol] | several | - | - | -
beta-glucuronidase reaction product export 2-Sulfamoylacetylphenol, periplasmatic | 2-Sulfamoylacetylphenol [cytosol] => 2-Sulfamoylacetylphenol [periplasm] | several | - | - | -
2-Sulfamoylacetylphenol diffusion extracellular to periplasm | 2-Sulfamoylacetylphenol [extracellular space] <=> 2-Sulfamoylacetylphenol [periplasm] | several | - | - | -
beta-glucuronidase reaction product export simvastatin dihydroxy acid form, periplasmatic | simvastatin dihydroxy acid form [cytosol] => simvastatin dihydroxy acid form [periplasm] | several | - | - | -
simvastatin dihydroxy acid form diffusion extracellular to periplasm | simvastatin dihydroxy acid form [extracellular space] <=> simvastatin dihydroxy acid form [periplasm] | several | - | - | -
SN38 glucuronide diffusion extracellular to periplasm | SN38 glucuronide [extracellular space] <=> SN38 glucuronide [periplasm] | several | - | - | -
Glucuronate transport in via proton symport SN38 glucuronide, periplasmatic | H+ [periplasm] + SN38 glucuronide [periplasm] => H+ [cytosol] + SN38 glucuronide [cytosol] | several | - | - | -
beta-glucuronidase reaction product export SN-38 (active metabolite of irinotecan), periplasmatic | SN-38 [cytosol] => SN-38 [periplasm] | several | - | - | -
SN-38 diffusion extracellular to periplasm | SN-38 [extracellular space] <=> SN-38 [periplasm] | several | - | - | -
sulfate diffusion extracellular to periplasm | sulfate [extracellular space] <=> sulfate [periplasm] | several | - | - | -
sulfate transport in via proton symport, periplasmatic | H+ [periplasm] + sulfate [periplasm] <=> H+ [cytosol] + sulfate [cytosol] | several | - | - | -
sulfate transport via ABC system, periplasmatic | ATP [cytosol] + H2O [cytosol] + sulfate [periplasm] => ADP [cytosol] + H+ [cytosol] + phosphate [cytosol] + sulfate [cytosol] | several | 3.6.3.25 | - | -
Spermidine diffusion extracellular to periplasm | Spermidine [extracellular space] <=> Spermidine [periplasm] | several | - | - | -
spermidine transport via ABC system, periplasmatic | ATP [cytosol] + H2O [cytosol] + Spermidine [periplasm] => ADP [cytosol] + H+ [cytosol] + phosphate [cytosol] + Spermidine [cytosol] | several | 3.6.3.31 | - | -
Sulfinpyrazone Glucuronide diffusion extracellular to periplasm | Sulfinpyrazone Glucuronide [extracellular space] <=> Sulfinpyrazone Glucuronide [periplasm] | several | - | - | -
Glucuronate transport in via proton symport Sulfinpyrazone Glucuronide, periplasmatic | H+ [periplasm] + Sulfinpyrazone Glucuronide [periplasm] => H+ [cytosol] + Sulfinpyrazone Glucuronide [cytosol] | several | - | - | -
Sulfinpyrazone Sulfone Glucuronide diffusion extracellular to periplasm | Sulfinpyrazone Sulfone Glucuronide [extracellular space] <=> Sulfinpyrazone Sulfone Glucuronide [periplasm] | several | - | - | -
Glucuronate transport in via proton symport Sulfinpyrazone Sulfone Glucuronide, periplasmatic | H+ [periplasm] + Sulfinpyrazone Sulfone Glucuronide [periplasm] => H+ [cytosol] + Sulfinpyrazone Sulfone Glucuronide [cytosol] | several | - | - | -
beta-glucuronidase reaction product export Sulfinpyrazone Sulfone, periplasmatic | Sulfinpyrazone Sulfone [cytosol] => Sulfinpyrazone Sulfone [periplasm] | several | - | - | -
Sulfinpyrazone Sulfone diffusion extracellular to periplasm | Sulfinpyrazone Sulfone [extracellular space] <=> Sulfinpyrazone Sulfone [periplasm] | several | - | - | -
beta-glucuronidase reaction product export Sulfinpyrazone, periplasmatic | Sulfinpyrazone [cytosol] => Sulfinpyrazone [periplasm] | several | - | - | -
Sulfinpyrazone diffusion extracellular to periplasm | Sulfinpyrazone [extracellular space] <=> Sulfinpyrazone [periplasm] | several | - | - | -
Sitagliptin M3 (Ether Glucuronide Conjugate Of A Hydroxylated Derivative) diffusion extracellular to periplasm | Sitagliptin M3 (Ether Glucuronide Conjugate Of A Hydroxylated Derivative) [extracellular space] <=> Sitagliptin M3 (Ether Glucuronide Conjugate Of A Hydroxylated Derivative) [periplasm] | several | - | - | -
Glucuronate transport in via proton symport Sitagliptin M3 (Ether Glucuronide Conjugate Of A Hydroxylated Derivative), periplasm... <Preview truncated at 128 characters> | H+ [periplasm] + Sitagliptin M3 (Ether Glucuronide Conjugate Of A Hydroxylated Derivative) [periplasm] => H+ [cytosol] + Sitagliptin M3 (Ether Glucuronide Conjugate Of A Hydroxylated Derivative) [cytosol] | several | - | - | -
Sitagliptin M4 (N-Carbomyl Glucuronide Conjugate) diffusion extracellular to periplasm | Sitagliptin M4 (N-Carbomyl Glucuronide Conjugate) [extracellular space] <=> Sitagliptin M4 (N-Carbomyl Glucuronide Conjugate) [periplasm] | several | - | - | -
Glucuronate transport in via proton symport Sitagliptin M4 (N-Carbomyl Glucuronide Conjugate), periplasmatic | H+ [periplasm] + Sitagliptin M4 (N-Carbomyl Glucuronide Conjugate) [periplasm] => H+ [cytosol] + Sitagliptin M4 (N-Carbomyl Glucuronide Conjugate) [cytosol] | several | - | - | -
beta-glucuronidase reaction product export Sitagliptin, periplasmatic | Sitagliptin [cytosol] => Sitagliptin [periplasm] | several | - | - | -
Sitagliptin diffusion extracellular to periplasm | Sitagliptin [extracellular space] <=> Sitagliptin [periplasm] | several | - | - | -
Stachyose diffusion extracellular to periplasm | Stachyose [extracellular space] <=> Stachyose [periplasm] | several | - | - | -
stachyose transport via ABC system (import), periplasmatic | ATP [cytosol] + H2O [cytosol] + Stachyose [periplasm] => ADP [cytosol] + H+ [cytosol] + phosphate [cytosol] + Stachyose [cytosol] | several | - | - | -
Sucrose diffusion extracellular to periplasm | Sucrose [extracellular space] <=> Sucrose [periplasm] | several | - | - | -
sucrose transport via PEP:Pyr PTS, periplasmatic | Phosphoenolpyruvate [cytosol] + Sucrose [periplasm] => Pyruvate [cytosol] + Sucrose 6-phosphate [cytosol] | several | - | - | -
sulfoacetate diffusion extracellular to periplasm | sulfoacetate [extracellular space] <=> sulfoacetate [periplasm] | several | - | - | -
sulfoacetate transport via ABC system, periplasmatic | ATP [cytosol] + H2O [cytosol] + sulfoacetate [periplasm] => ADP [cytosol] + H+ [cytosol] + phosphate [cytosol] + sulfoacetate [cytosol] | several | - | - | -
S-4-Hydroxywarfarin Glucuronate diffusion extracellular to periplasm | S-4-Hydroxywarfarin Glucuronate [extracellular space] <=> S-4-Hydroxywarfarin Glucuronate [periplasm] | several | - | - | -
Glucuronate transport in via proton symport S-4-Hydroxywarfarin Glucuronate, periplasmatic | S-4-Hydroxywarfarin Glucuronate [periplasm] + H+ [periplasm] => S-4-Hydroxywarfarin Glucuronate [cytosol] + H+ [cytosol] | several | - | - | -
beta-glucuronidase reaction product export S-4-Hydroxywarfarin, periplasmatic | S-4-Hydroxywarfarin [cytosol] => S-4-Hydroxywarfarin [periplasm] | several | - | - | -
S-4-Hydroxywarfarin diffusion extracellular to periplasm | S-4-Hydroxywarfarin [extracellular space] <=> S-4-Hydroxywarfarin [periplasm] | several | - | - | -
S-6-Hydroxywarfarin Glucuronate diffusion extracellular to periplasm | S-6-Hydroxywarfarin Glucuronate [extracellular space] <=> S-6-Hydroxywarfarin Glucuronate [periplasm] | several | - | - | -
Glucuronate transport in via proton symport S-6-Hydroxywarfarin Glucuronate, periplasmatic | S-6-Hydroxywarfarin Glucuronate [periplasm] + H+ [periplasm] => S-6-Hydroxywarfarin Glucuronate [cytosol] + H+ [cytosol] | several | - | - | -
beta-glucuronidase reaction product export S-6-Hydroxywarfarin, periplasmatic | S-6-Hydroxywarfarin [cytosol] => S-6-Hydroxywarfarin [periplasm] | several | - | - | -
S-6-Hydroxywarfarin diffusion extracellular to periplasm | S-6-Hydroxywarfarin [extracellular space] <=> S-6-Hydroxywarfarin [periplasm] | several | - | - | -
D-Tagaturonate diffusion extracellular to periplasm | D-Tagaturonate [extracellular space] <=> D-Tagaturonate [periplasm] | several | - | - | -
D-Tagaturonate transport via ABC system, periplasmatic | ATP [cytosol] + H2O [cytosol] + D-Tagaturonate [periplasm] => ADP [cytosol] + H+ [cytosol] + phosphate [cytosol] + D-Tagaturonate [cytosol] | several | - | - | -
N-(2-Methyl-3-Chlorophenyl)-Anthranilic Acid diffusion extracellular to periplasm | N-(2-Methyl-3-Chlorophenyl)-Anthranilic Acid [extracellular space] <=> N-(2-Methyl-3-Chlorophenyl)-Anthranilic Acid [periplasm] | several | - | - | -
Glucuronate transport in via proton symport N-(2-Methyl-3-Chlorophenyl)-Anthranilic Acid, periplasmatic | H+ [periplasm] + N-(2-Methyl-3-Chlorophenyl)-Anthranilic Acid [periplasm] => H+ [cytosol] + N-(2-Methyl-3-Chlorophenyl)-Anthranilic Acid [cytosol] | several | - | - | -
Taurine diffusion extracellular to periplasm | Taurine [extracellular space] <=> Taurine [periplasm] | several | - | - | -
taurine transport via ABC system, periplasmatic | ATP [cytosol] + H2O [cytosol] + Taurine [periplasm] => ADP [cytosol] + H+ [cytosol] + phosphate [cytosol] + Taurine [cytosol] | several | 3.6.3.36 | - | -
Taurocholate diffusion extracellular to periplasm | taurocholate [extracellular space] <=> taurocholate [periplasm] | several | - | - | -
taurochenodeoxycholate diffusion extracellular to periplasm | taurochenodeoxycholate [extracellular space] <=> taurochenodeoxycholate [periplasm] | several | - | - | -
Taurodeoxycholic acid diffusion extracellular to periplasm | Taurodeoxycholic acid [extracellular space] <=> Taurodeoxycholic acid [periplasm] | several | - | - | -
Troglitazone Glucuronide diffusion extracellular to periplasm | Troglitazone Glucuronide [extracellular space] <=> Troglitazone Glucuronide [periplasm] | several | - | - | -
Glucuronate transport in via proton symport Troglitazone Glucuronide, periplasmatic | H+ [periplasm] + Troglitazone Glucuronide [periplasm] => H+ [cytosol] + Troglitazone Glucuronide [cytosol] | several | - | - | -
beta-glucuronidase reaction product export Troglitazone, periplasmatic | Troglitazone [cytosol] => Troglitazone [periplasm] | several | - | - | -
Troglitazone diffusion extracellular to periplasm | Troglitazone [extracellular space] <=> Troglitazone [periplasm] | several | - | - | -
Tetrahydrofolate secretion, periplasmatic | 5,6,7,8-Tetrahydrofolate [cytosol] => 5,6,7,8-Tetrahydrofolate [periplasm] | several | - | - | -
5,6,7,8-Tetrahydrofolate diffusion extracellular to periplasm | 5,6,7,8-Tetrahydrofolate [extracellular space] <=> 5,6,7,8-Tetrahydrofolate [periplasm] | several | - | - | -
Thiamin diffusion extracellular to periplasm | Thiamin [extracellular space] <=> Thiamin [periplasm] | several | - | - | -
thiamine transport via ABC system, periplasmatic | ATP [cytosol] + H2O [cytosol] + Thiamin [periplasm] => ADP [cytosol] + H+ [cytosol] + phosphate [cytosol] + Thiamin [cytosol] | several | - | - | -
Thiamine Transport in via Proton Antiport, periplasmatic | H+ [cytosol] + Thiamin [periplasm] <=> H+ [periplasm] + Thiamin [cytosol] | several | - | - | -
L-threonine diffusion extracellular to periplasm | L-threonine [extracellular space] <=> L-threonine [periplasm] | several | - | - | -
L-threonine reversible transport via proton symport, periplasmatic | H+ [periplasm] + L-threonine [periplasm] <=> H+ [cytosol] + L-threonine [cytosol] | several | - | - | -
beta-glucuronidase reaction product export thiomethyl-sulphoxide-conjugate-acetaminophen, periplasmatic | thiomethyl-sulphoxide-conjugate-acetaminophen [cytosol] => thiomethyl-sulphoxide-conjugate-acetaminophen [periplasm] | several | - | - | -
thiomethyl-sulphoxide-conjugate-acetaminophen diffusion extracellular to periplasm | thiomethyl-sulphoxide-conjugate-acetaminophen [extracellular space] <=> thiomethyl-sulphoxide-conjugate-acetaminophen [periplasm] | several | - | - | -
Thymidine diffusion extracellular to periplasm | Thymidine [extracellular space] <=> Thymidine [periplasm] | several | - | - | -
Thymidine Transport in via Proton Symport Reversible, periplasmatic | H+ [periplasm] + Thymidine [periplasm] <=> H+ [cytosol] + Thymidine [cytosol] | several | - | - | -
beta-glucuronidase reaction product export Tolfenamic Acid 1A, periplasmatic | Tolfenamic Acid 1A [cytosol] => Tolfenamic Acid 1A [periplasm] | several | - | - | -
Tolfenamic Acid 1A diffusion extracellular to periplasm | Tolfenamic Acid 1A [extracellular space] <=> Tolfenamic Acid 1A [periplasm] | several | - | - | -
beta-glucuronidase reaction product export Tolfenamic Acid 1B, periplasmatic | Tolfenamic Acid 1B [cytosol] => Tolfenamic Acid 1B [periplasm] | several | - | - | -
Tolfenamic Acid 1B diffusion extracellular to periplasm | Tolfenamic Acid 1B [extracellular space] <=> Tolfenamic Acid 1B [periplasm] | several | - | - | -
beta-glucuronidase reaction product export Tolfenamic Acid 1X, periplasmatic | Tolfenamic Acid 1X [cytosol] => Tolfenamic Acid 1X [periplasm] | several | - | - | -
Tolfenamic Acid 1X diffusion extracellular to periplasm | Tolfenamic Acid 1X [extracellular space] <=> Tolfenamic Acid 1X [periplasm] | several | - | - | -
beta-glucuronidase reaction product export Tolfenamic Acid 2A, periplasmatic | Tolfenamic Acid 2A [cytosol] => Tolfenamic Acid 2A [periplasm] | several | - | - | -
Tolfenamic Acid 2A diffusion extracellular to periplasm | Tolfenamic Acid 2A [extracellular space] <=> Tolfenamic Acid 2A [periplasm] | several | - | - | -
beta-glucuronidase reaction product export Tolfenamic Acid 2, periplasmatic | Tolfenamic Acid 2 [cytosol] => Tolfenamic Acid 2 [periplasm] | several | - | - | -
Tolfenamic Acid 2 diffusion extracellular to periplasm | Tolfenamic Acid 2 [extracellular space] <=> Tolfenamic Acid 2 [periplasm] | several | - | - | -
beta-glucuronidase reaction product export Tolfenamic Acid 3, periplasmatic | Tolfenamic Acid 3 [cytosol] => Tolfenamic Acid 3 [periplasm] | several | - | - | -
Tolfenamic Acid 3 diffusion extracellular to periplasm | Tolfenamic Acid 3 [extracellular space] <=> Tolfenamic Acid 3 [periplasm] | several | - | - | -
beta-glucuronidase reaction product export Tolfenamic Acid 4, periplasmatic | Tolfenamic Acid 4 [cytosol] => Tolfenamic Acid 4 [periplasm] | several | - | - | -
Tolfenamic Acid 4 diffusion extracellular to periplasm | Tolfenamic Acid 4 [extracellular space] <=> Tolfenamic Acid 4 [periplasm] | several | - | - | -
N-(2-Hydroxymethyl-3-Chlorophenyl)-Anthranilic Acid  diffusion extracellular to periplasm | N-(2-Hydroxymethyl-3-Chlorophenyl)-Anthranilic Acid [extracellular space] <=> N-(2-Hydroxymethyl-3-Chlorophenyl)-Anthranilic Acid [periplasm] | several | - | - | -
Glucuronate transport in via proton symport N-(2-Hydroxymethyl-3-Chlorophenyl)-Anthranilic Acid, periplasmatic | H+ [periplasm] + N-(2-Hydroxymethyl-3-Chlorophenyl)-Anthranilic Acid [periplasm] => H+ [cytosol] + N-(2-Hydroxymethyl-3-Chlorophenyl)-Anthranilic Acid [cytosol] | several | - | - | -
N-(2-Hydroxymethyl-3-Chloro-4-Hydroxyphenyl)-Anthranilic Acid  diffusion extracellular to periplasm | N-(2-Hydroxymethyl-3-Chloro-4-Hydroxyphenyl)-Anthranilic Acid [extracellular space] <=> N-(2-Hydroxymethyl-3-Chloro-4-Hydroxyphenyl)-Anthranilic Acid [periplasm] | several | - | - | -
Glucuronate transport in via proton symport N-(2-Hydroxymethyl-3-Chloro-4-Hydroxyphenyl)-Anthranilic Acid, periplasmatic | H+ [periplasm] + N-(2-Hydroxymethyl-3-Chloro-4-Hydroxyphenyl)-Anthranilic Acid [periplasm] => H+ [cytosol] + N-(2-Hydroxymethyl-3-Chloro-4-Hydroxyphenyl)-Anthranilic Acid [cytosol] | several | - | - | -
N-(2-Formyl-3-Chlorophenyl) Anthranilic Acid  diffusion extracellular to periplasm | N-(2-Formyl-3-Chlorophenyl) Anthranilic Acid [extracellular space] <=> N-(2-Formyl-3-Chlorophenyl) Anthranilic Acid [periplasm] | several | - | - | -
Glucuronate transport in via proton symport N-(2-Formyl-3-Chlorophenyl) Anthranilic Acid, periplasmatic | H+ [periplasm] + N-(2-Formyl-3-Chlorophenyl) Anthranilic Acid [periplasm] => H+ [cytosol] + N-(2-Formyl-3-Chlorophenyl) Anthranilic Acid [cytosol] | several | - | - | -
Tolfenamic Acid M4A diffusion extracellular to periplasm | Tolfenamic Acid M4A [extracellular space] <=> Tolfenamic Acid M4A [periplasm] | several | - | - | -
Glucuronate transport in via proton symport Tolfenamic Acid M4A, periplasmatic | H+ [periplasm] + Tolfenamic Acid M4A [periplasm] => H+ [cytosol] + Tolfenamic Acid M4A [cytosol] | several | - | - | -
N-(2-Methyl-3- Chloro-4-Hydroxyphenyl)-Anthranilic Acid  diffusion extracellular to periplasm | N-(2-Methyl-3- Chloro-4-Hydroxyphenyl)-Anthranilic Acid [extracellular space] <=> N-(2-Methyl-3- Chloro-4-Hydroxyphenyl)-Anthranilic Acid [periplasm] | several | - | - | -
Glucuronate transport in via proton symport N-(2-Methyl-3- Chloro-4-Hydroxyphenyl)-Anthranilic Acid, periplasmatic | H+ [periplasm] + N-(2-Methyl-3- Chloro-4-Hydroxyphenyl)-Anthranilic Acid [periplasm] => H+ [cytosol] + N-(2-Methyl-3- Chloro-4-Hydroxyphenyl)-Anthranilic Acid [cytosol] | several | - | - | -
Tolfenamic Acid M5A diffusion extracellular to periplasm | Tolfenamic Acid M5A [extracellular space] <=> Tolfenamic Acid M5A [periplasm] | several | - | - | -
Glucuronate transport in via proton symport Tolfenamic Acid M5A, periplasmatic | H+ [periplasm] + Tolfenamic Acid M5A [periplasm] => H+ [cytosol] + Tolfenamic Acid M5A [cytosol] | several | - | - | -
Tolfenamic Acid M5B diffusion extracellular to periplasm | Tolfenamic Acid M5B [extracellular space] <=> Tolfenamic Acid M5B [periplasm] | several | - | - | -
Glucuronate transport in via proton symport Tolfenamic Acid M5B, periplasmatic | H+ [periplasm] + Tolfenamic Acid M5B [periplasm] => H+ [cytosol] + Tolfenamic Acid M5B [cytosol] | several | - | - | -
N-(2-Methyl-3-Chloro-5-Hydroxyphenyl)-Anthranilic Acid  diffusion extracellular to periplasm | N-(2-Methyl-3-Chloro-5-Hydroxyphenyl)-Anthranilic Acid [extracellular space] <=> N-(2-Methyl-3-Chloro-5-Hydroxyphenyl)-Anthranilic Acid [periplasm] | several | - | - | -
Glucuronate transport in via proton symport N-(2-Methyl-3-Chloro-5-Hydroxyphenyl)-Anthranilic Acid, periplasmatic | H+ [periplasm] + N-(2-Methyl-3-Chloro-5-Hydroxyphenyl)-Anthranilic Acid [periplasm] => H+ [cytosol] + N-(2-Methyl-3-Chloro-5-Hydroxyphenyl)-Anthranilic Acid [cytosol] | several | - | - | -
beta-glucuronidase reaction product export N-(2-Methyl-3-Chloro-5-Hydroxyphenyl)-Anthranilic Acid, periplasmatic | N-(2-Methyl-3-Chloro-5-Hydroxyphenyl)-Anthranilic Acid [cytosol] => N-(2-Methyl-3-Chloro-5-Hydroxyphenyl)-Anthranilic Acid [periplasm] | several | - | - | -
N-(2-Carboxy-3-Chlorophenyl)-Anthranilic Acid  diffusion extracellular to periplasm | N-(2-Carboxy-3-Chlorophenyl)-Anthranilic Acid [extracellular space] <=> N-(2-Carboxy-3-Chlorophenyl)-Anthranilic Acid [periplasm] | several | - | - | -
Glucuronate transport in via proton symport N-(2-Carboxy-3-Chlorophenyl)-Anthranilic Acid, periplasmatic | H+ [periplasm] + N-(2-Carboxy-3-Chlorophenyl)-Anthranilic Acid [periplasm] => H+ [cytosol] + N-(2-Carboxy-3-Chlorophenyl)-Anthranilic Acid [cytosol] | several | - | - | -
N-(2-Methyl-3-Chloro-4-Metoxyphenyl)-Anthranilic Acid  diffusion extracellular to periplasm | N-(2-Methyl-3-Chloro-4-Metoxyphenyl)-Anthranilic Acid [extracellular space] <=> N-(2-Methyl-3-Chloro-4-Metoxyphenyl)-Anthranilic Acid [periplasm] | several | - | - | -
Glucuronate transport in via proton symport N-(2-Methyl-3-Chloro-4-Metoxyphenyl)-Anthranilic Acid, periplasmatic | H+ [periplasm] + N-(2-Methyl-3-Chloro-4-Metoxyphenyl)-Anthranilic Acid [periplasm] => H+ [cytosol] + N-(2-Methyl-3-Chloro-4-Metoxyphenyl)-Anthranilic Acid [cytosol] | several | - | - | -
beta-glucuronidase reaction product export Tolfenamic Acid, periplasmatic | Tolfenamic Acid [cytosol] => Tolfenamic Acid [periplasm] | several | - | - | -
Tolfenamic Acid diffusion extracellular to periplasm | Tolfenamic Acid [extracellular space] <=> Tolfenamic Acid [periplasm] | several | - | - | -
Telmisartan Glucuronide diffusion extracellular to periplasm | Telmisartan Glucuronide [extracellular space] <=> Telmisartan Glucuronide [periplasm] | several | - | - | -
Glucuronate transport in via proton symport Telmisartan Glucuronide, periplasmatic | H+ [periplasm] + Telmisartan Glucuronide [periplasm] => H+ [cytosol] + Telmisartan Glucuronide [cytosol] | several | - | - | -
beta-glucuronidase reaction product export Telmisartan, periplasmatic | Telmisartan [cytosol] => Telmisartan [periplasm] | several | - | - | -
Telmisartan diffusion extracellular to periplasm | Telmisartan [extracellular space] <=> Telmisartan [periplasm] | several | - | - | -
beta-glucuronidase reaction product export thiomethyl-conjugate-acetaminophen, periplasmatic | thiomethyl-conjugate-acetaminophen [cytosol] => thiomethyl-conjugate-acetaminophen [periplasm] | several | - | - | -
thiomethyl-conjugate-acetaminophen diffusion extracellular to periplasm | thiomethyl-conjugate-acetaminophen [extracellular space] <=> thiomethyl-conjugate-acetaminophen [periplasm] | several | - | - | -
Trimethylamine N-oxide diffusion extracellular to periplasm | Trimethylamine N-oxide [extracellular space] <=> Trimethylamine N-oxide [periplasm] | several | - | - | -
trimethylamine diffusion extracellular to periplasm | trimethylamine [extracellular space] <=> trimethylamine [periplasm] | several | - | - | -
Tolcapone N-Acetyl Amino Glucuronide diffusion extracellular to periplasm | Tolcapone N-Acetyl Amino Glucuronide [extracellular space] <=> Tolcapone N-Acetyl Amino Glucuronide [periplasm] | several | - | - | -
Glucuronate transport in via proton symport Tolcapone N-Acetyl Amino Glucuronide, periplasmatic | H+ [periplasm] + Tolcapone N-Acetyl Amino Glucuronide [periplasm] => H+ [cytosol] + Tolcapone N-Acetyl Amino Glucuronide [cytosol] | several | - | - | -
beta-glucuronidase reaction product export Tolcapone N-Acetyl Amino Metabolite, periplasmatic | Tolcapone N-Acetyl Amino Metabolite [cytosol] => Tolcapone N-Acetyl Amino Metabolite [periplasm] | several | - | - | -
Tolcapone N-Acetyl Amino Metabolite diffusion extracellular to periplasm | Tolcapone N-Acetyl Amino Metabolite [extracellular space] <=> Tolcapone N-Acetyl Amino Metabolite [periplasm] | several | - | - | -
Tolcapone Amine Glucuronide diffusion extracellular to periplasm | Tolcapone Amine Glucuronide [extracellular space] <=> Tolcapone Amine Glucuronide [periplasm] | several | - | - | -
Glucuronate transport in via proton symport Tolcapone Amine Glucuronide, periplasmatic | H+ [periplasm] + Tolcapone Amine Glucuronide [periplasm] => H+ [cytosol] + Tolcapone Amine Glucuronide [cytosol] | several | - | - | -
beta-glucuronidase reaction product export Tolcapone Amine Derivative, periplasmatic | Tolcapone Amine Derivative [cytosol] => Tolcapone Amine Derivative [periplasm] | several | - | - | -
Tolcapone Amine Derivative diffusion extracellular to periplasm | Tolcapone Amine Derivative [extracellular space] <=> Tolcapone Amine Derivative [periplasm] | several | - | - | -
Tolcapone 3-Beta-D-Glucuronide diffusion extracellular to periplasm | Tolcapone 3-Beta-D-Glucuronide [extracellular space] <=> Tolcapone 3-Beta-D-Glucuronide [periplasm] | several | - | - | -
Glucuronate transport in via proton symport Tolcapone 3-Beta-D-Glucuronide, periplasmatic | H+ [periplasm] + Tolcapone 3-Beta-D-Glucuronide [periplasm] => H+ [cytosol] + Tolcapone 3-Beta-D-Glucuronide [cytosol] | several | - | - | -
beta-glucuronidase reaction product export Tolcapone?Ñ?è, periplasmatic | Tolcapone [cytosol] => Tolcapone [periplasm] | several | - | - | -
Tolcapone?Ñ?è diffusion extracellular to periplasm | Tolcapone [extracellular space] <=> Tolcapone [periplasm] | several | - | - | -
beta-glucuronidase reaction product export Tempol Hydroxylamine, periplasmatic | Tempol Hydroxylamine [cytosol] => Tempol Hydroxylamine [periplasm] | several | - | - | -
Tempol Hydroxylamine diffusion extracellular to periplasm | Tempol Hydroxylamine [extracellular space] <=> Tempol Hydroxylamine [periplasm] | several | - | - | -
Tempol 1-O-Glucuronide And 4-O-Glucoside diffusion extracellular to periplasm | Tempol 1-O-Glucuronide And 4-O-Glucoside [extracellular space] <=> Tempol 1-O-Glucuronide And 4-O-Glucoside [periplasm] | several | - | - | -
Glucuronate transport in via proton symport Tempol 1-O-Glucuronide And 4-O-Glucoside, periplasmatic | H+ [periplasm] + Tempol 1-O-Glucuronide And 4-O-Glucoside [periplasm] => H+ [cytosol] + Tempol 1-O-Glucuronide And 4-O-Glucoside [cytosol] | several | - | - | -
Tempol 4-O-Glucuronide diffusion extracellular to periplasm | Tempol 4-O-Glucuronide [extracellular space] <=> Tempol 4-O-Glucuronide [periplasm] | several | - | - | -
Glucuronate transport in via proton symport Tempol 4-O-Glucuronide, periplasmatic | H+ [periplasm] + Tempol 4-O-Glucuronide [periplasm] => H+ [cytosol] + Tempol 4-O-Glucuronide [cytosol] | several | - | - | -
beta-glucuronidase reaction product export Tempol 4-O-Glucoside, periplasmatic | Tempol 4-O-Glucoside [cytosol] => Tempol 4-O-Glucoside [periplasm] | several | - | - | -
Tempol 4-O-Glucoside diffusion extracellular to periplasm | Tempol 4-O-Glucoside [extracellular space] <=> Tempol 4-O-Glucoside [periplasm] | several | - | - | -
Trehalose diffusion extracellular to periplasm | Trehalose [extracellular space] <=> Trehalose [periplasm] | several | - | - | -
trehalose transport via PEP:Pyr PTS, periplasmatic | Phosphoenolpyruvate [cytosol] + Trehalose [periplasm] => Pyruvate [cytosol] + alpha,alpha-Trehalose 6-phosphate [cytosol] | several | 2.7.1.69 | - | -
L-tryptophan diffusion extracellular to periplasm | L-tryptophan [extracellular space] <=> L-tryptophan [periplasm] | several | - | - | -
L-tryptophan reversible transport via proton symport, periplasmatic | H+ [periplasm] + L-tryptophan [periplasm] <=> H+ [cytosol] + L-tryptophan [cytosol] | several | - | - | -
thiomethyl-sulphoxide-acetaminophen-glucuronide diffusion extracellular to periplasm | thiomethyl-sulphoxide-acetaminophen-glucuronide [extracellular space] <=> thiomethyl-sulphoxide-acetaminophen-glucuronide [periplasm] | several | - | - | -
Glucuronate transport in via proton symport thiomethyl-sulphoxide-acetaminophen-glucuronide, periplasmatic | H+ [periplasm] + thiomethyl-sulphoxide-acetaminophen-glucuronide [periplasm] => H+ [cytosol] + thiomethyl-sulphoxide-acetaminophen-glucuronide [cytosol] | several | - | - | -
thiosulfate(2-) diffusion extracellular to periplasm | thiosulfate(2-) [extracellular space] <=> thiosulfate(2-) [periplasm] | several | - | - | -
thiosulfate transport via ABC system, periplasmatic | ATP [cytosol] + H2O [cytosol] + thiosulfate(2-) [periplasm] => ADP [cytosol] + H+ [cytosol] + phosphate [cytosol] + thiosulfate(2-) [cytosol] | several | 3.6.3.25 | - | -
tetradecanoate (n-C14:0) diffusion extracellular to periplasm | tetradecanoate (n-C14:0) [extracellular space] <=> tetradecanoate (n-C14:0) [periplasm] | several | - | - | -
Tetradecanoate transport via proton symport, periplasmatic | H+ [periplasm] + tetradecanoate (n-C14:0) [periplasm] => H+ [cytosol] + tetradecanoate (n-C14:0) [cytosol] | several | - | - | -
L-tyrosine diffusion extracellular to periplasm | L-tyrosine [extracellular space] <=> L-tyrosine [periplasm] | several | - | - | -
L-tyrosine reversible transport via proton symport, periplasmatic | H+ [periplasm] + L-tyrosine [periplasm] <=> H+ [cytosol] + L-tyrosine [cytosol] | several | - | - | -
uracil diffusion extracellular to periplasm | uracil [extracellular space] <=> uracil [periplasm] | several | - | - | -
uracil transport in via proton symport, periplasmatic | H+ [periplasm] + uracil [periplasm] => H+ [cytosol] + uracil [cytosol] | several | - | - | -
Uridine diffusion extracellular to periplasm | Uridine [extracellular space] <=> Uridine [periplasm] | several | - | - | -
Uridine Transport in via Proton Symport Reversible, periplasmatic | H+ [periplasm] + Uridine [periplasm] <=> H+ [cytosol] + Uridine [cytosol] | several | - | - | -
L-valine diffusion extracellular to periplasm | L-valine [extracellular space] <=> L-valine [periplasm] | several | - | - | -
L-valine transport via ABC system, periplasmatic | ATP [cytosol] + H2O [cytosol] + L-valine [periplasm] => ADP [cytosol] + H+ [cytosol] + phosphate [cytosol] + L-valine [cytosol] | several | - | - | -
L-valine reversible transport via proton symport, periplasmatic | H+ [periplasm] + L-valine [periplasm] <=> H+ [cytosol] + L-valine [cytosol] | several | - | - | -
Xanthine diffusion extracellular to periplasm | Xanthine [extracellular space] <=> Xanthine [periplasm] | several | - | - | -
xanthine transport in via proton symport, periplasmatic | H+ [periplasm] + Xanthine [periplasm] => H+ [cytosol] + Xanthine [cytosol] | several | - | - | -
xanthosine diffusion extracellular to periplasm | xanthosine [extracellular space] <=> xanthosine [periplasm] | several | - | - | -
Xanthosine transport via proton symport (periplasm), periplasmatic | H+ [periplasm] + xanthosine [periplasm] <=> H+ [cytosol] + xanthosine [cytosol] | several | - | - | -
aldehydo-D-xylose diffusion extracellular to periplasm | aldehydo-D-xylose [extracellular space] <=> aldehydo-D-xylose [periplasm] | several | - | - | -
D-xylose transport via ABC system, periplasmatic | ATP [cytosol] + H2O [cytosol] + aldehydo-D-xylose [periplasm] => ADP [cytosol] + H+ [cytosol] + phosphate [cytosol] + aldehydo-D-xylose [cytosol] | several | - | - | -
D-Xylose Reversible Transport, periplasmatic | aldehydo-D-xylose [periplasm] <=> aldehydo-D-xylose [cytosol] | several | - | - | -
Zinc diffusion extracellular to periplasm | Zinc [extracellular space] <=> Zinc [periplasm] | several | - | - | -
zinc transport via ABC system, periplasmatic | ATP [cytosol] + H2O [cytosol] + Zinc [periplasm] => ADP [cytosol] + H+ [cytosol] + phosphate [cytosol] + Zinc [cytosol] | several | 3.6.3.5 | - | -